A KEGG organism pathway
Organism: Cellulomonas sp. C5510 (Prokaryotes > Bacteria > Actinomycetota > Cellulomonas)
Genes are placed on KEGG's reference pathway by orthology. The organism may not use every step.

[Reactions]
- Lactoyl-CoA => (S)-Lactate. Lactoyl-CoA + Acetate <=> (S)-Lactate + Acetyl-CoA (R05508, EC 2.8.3.1). Catalysed by propionate CoA-transferase: K5O09_01510.
- Acrylamide => Acrylic acid. Acrylic acid + Ammonia <=> Acrylamide + H2O (R05551, EC 3.5.1.4). Catalysed by amidase: K5O09_18155.
- 3-Vinylcatechol => 2-Hydroxy-6-oxoocta-2,4,7-trienoate. 3-Vinylcatechol + Oxygen <=> 2-Hydroxy-6-oxoocta-2,4,7-trienoate (R05404, EC 1.13.11.2). Catalysed by catechol 2,3-dioxygenase: K5O09_05920.
- 2-Phenylacetamide => Phenylacetic acid. 2-Phenylacetamide + H2O <=> Phenylacetic acid + Ammonia (R02540, EC 3.5.1.4). Catalysed by amidase: K5O09_18155.

Name of this pathway: Styrene degradation - Cellulomonas sp. C5510
KEGG pathway celc00643
Class: Metabolism > Xenobiotics biodegradation and metabolism
